One subsystem of 1033744.3 (emmamglass/ProbioticsAndWomensHealth), a genome-scale metabolic model of Peptoniphilus senegalensis JC140: 3 reactions and 1 gene.
The model file names no subsystems; reactions are grouped by the subsystem or pathway that their identifiers have in BiGG, VMH, KEGG or MetaCyc, so a group may be only a fragment of its pathway.
The model names genes by KEGG entries, such as dys:G7050_09815. These are probably homologs, not this organism's own genes.

1. rxn07804, EC 1.-.-.-
   Trinitrotoluene + 2 NADPH + 2 H+ ⇌ 4-Hydroxylamino-2,6-dinitrotoluene + H2O + 2 NADP  (cytosol)
   Genes: dys:G7050_09815

2. rxn07807, EC 1.-.-.-
   2 NADH + 2 H+ + Trinitrotoluene ⇌ H2O + 2 NAD + 4-Hydroxylamino-2,6-dinitrotoluene  (cytosol)
   Genes: dys:G7050_09815

3. rxn07832, EC 1.-.-.-
   2 NADH + 2 H+ + Trinitrotoluene ⇌ 2-Hydroxylamino-4,6-dinitrotoluene + H2O + 2 NAD  (cytosol)
   Genes: dys:G7050_09815

Subsystem: Nitrotoluene degradation